communityA_742823_3_modelXA_1297617_3_model (LuisSoares/MMinte): Reactions with no subsystem (part 2 of 11)
Organism: Sutterella wadsworthensis 2_1_59BFAA
1970 reactions and 1198 genes.

161. 5 Methyltetrahydrofolate L homocysteine S methyltransferase
   L Methionine + Tetrahydrofolate → Homocysteine + 5 Methyltetrahydrofolate  (cytosol_0)
   Genes: unknown gene

162. 2 dehydropantoate formaldehyde lyase 3 methyl 2 oxobutanoate forming
   2 Dehydropantoate ⇌ Formaldehyde + 3 Methyl 2 oxobutanoate  (cytosol_0)
   Genes: fig|742823.3.peg.492

163. formaldehyde NAD oxidoreductase mycothiol formylating
   NAD + Formaldehyde + Mycothiol ⇌ NADH + H + S Formylmycothiol  (cytosol_0)
   Genes: RefSeq.742823.3.ADMG01000041.CDS.44668.45687.fwd or (fig|742823.3.peg.1907)

164. acetyl CoA 3 methyl 2 oxobutanoate C acetyltransferase thioester hydrolysing carboxymethyl forming
   H2O + Acetyl CoA + 3 Methyl 2 oxobutanoate → CoA + H + 2 Isopropylmalate  (cytosol_0)
   Genes: (fig|742823.3.peg.1152) or RefSeq.742823.3.ADMG01000031.CDS.21414.23000.fwd

165. 2 Isopropylmalate hydro lyase
   2 Isopropylmalate ⇌ H2O + 2 Isopropylmaleate  (cytosol_0)
   Genes: ((fig|742823.3.peg.108) or (fig|742823.3.peg.1155)) or ((fig|742823.3.peg.1154) or (fig|742823.3.peg.109)) or (((fig|742823.3.peg.1154) or (fig|742823.3.peg.109)) and ((fig|742823.3.peg.108) or (fig|742823.3.peg.1155)))

166. 3 Isopropylmalate hydro lyase
   3 Isopropylmalate ⇌ H2O + 2 Isopropylmaleate  (cytosol_0)
   Genes: ((fig|742823.3.peg.108) or (fig|742823.3.peg.1155)) or ((fig|742823.3.peg.1154) or (fig|742823.3.peg.109)) or (((fig|742823.3.peg.1154) or (fig|742823.3.peg.109)) and ((fig|742823.3.peg.108) or (fig|742823.3.peg.1155)))

167. 5 10 Methylenetetrahydrofolate dUMP C methyltransferase
   5 10 Methylenetetrahydrofolate + dUMP → dTMP + Dihydrofolate  (cytosol_0)
   Genes: RefSeq.742823.3.ADMG01000007.CDS.48008.48808.rev or (fig|742823.3.peg.178)

168. Thymidylate 5 phosphohydrolase
   H2O + dTMP → Phosphate + Thymidine  (cytosol_0)
   Genes: fig|742823.3.peg.665

169. 5 Phosphoribosylformylglycinamide L glutamine amido ligase ADP forming
   H2O + ATP + L Glutamine + N Formyl GAR → ADP + Phosphate + L Glutamate + H + 5 Phosphoribosylformylglycinamidine  (cytosol_0)
   Genes: unknown gene and (fig|742823.3.peg.1840) and (fig|742823.3.peg.1840)

170. 5 Amino 2 oxopentanoate 2 oxoglutarate aminotransferase
   2 Oxoglutarate + L histidinol phosphate ⇌ L Glutamate + imidazole acetol phosphate  (cytosol_0)
   Genes: ((fig|742823.3.peg.1054) or (fig|742823.3.peg.35)) and unknown gene

171. L glutamate tRNAGlu ligase AMP forming
   ATP + L Glutamate + tRNA Glu → PPi + AMP + H + L Glutamyl tRNA Glu  (cytosol_0)
   Genes: fig|742823.3.peg.1499

172. L glutamate semialdehyde NADP oxidoreductaseL glutamyl tRNAGlu forming
   NADPH + H + L Glutamyl tRNA Glu ⇌ NADP + L Glutamate1 semialdehyde + tRNA Glu  (cytosol_0)
   Genes: (fig|742823.3.peg.800) or RefSeq.742823.3.ADMG01000019.CDS.37376.38665.rev

173. N2 Acetyl L ornithine 2 oxoglutarate aminotransferase
   2 Oxoglutarate + N Acetylornithine ⇌ L Glutamate + 2 Acetamido 5 oxopentanoate  (cytosol_0)
   Genes: fig|742823.3.peg.1579

174. L glutamine D fructose 6 phosphate isomerase deaminating
   L Glutamine + D fructose 6 phosphate ⇌ L Glutamate + D Glucosamine phosphate  (cytosol_0)
   Genes: (fig|742823.3.peg.700) or (fig|742823.3.peg.2041)

175. methionyl aminopeptidase
   H2O + gly glu L ⇌ L Glutamate + Glycine  (cytosol_0)
   Genes: (fig|742823.3.peg.1118) or (fig|742823.3.peg.1773) or (fig|742823.3.peg.2295) or ((fig|742823.3.peg.1962) or (fig|742823.3.peg.1194) or (fig|742823.3.peg.1606)) or ((fig|742823.3.peg.1962) or (fig|742823.3.peg.1194) or (fig|742823.3.peg.1606))

176. L tyrosine 2 oxoglutarate aminotransferase
   2 Oxoglutarate + L Tyrosine ⇌ L Glutamate + p hydroxyphenylpyruvate  (cytosol_0)
   Genes: ((fig|742823.3.peg.1054) or (fig|742823.3.peg.35)) and unknown gene

177. L Glutamate ammonia ligase ADP forming
   ATP + NH3 + L Glutamate → ADP + Phosphate + L Glutamine + H  (cytosol_0)
   Genes: fig|742823.3.peg.1783

178. Xanthosine 5 phosphate L glutamine amido ligase AMP forming
   H2O + ATP + L Glutamine + XMP → PPi + AMP + L Glutamate + 3 H + GMP  (cytosol_0)
   Genes: RefSeq_._742823_._3_._ADMG01000002_._CDS_._69551_._71116_._fwd

179. methionyl aminopeptidase
   H2O + ala L glu L ⇌ L Glutamate + L Alanine  (cytosol_0)
   Genes: (fig|742823.3.peg.1118) or (fig|742823.3.peg.1773) or (fig|742823.3.peg.2295) or ((fig|742823.3.peg.1962) or (fig|742823.3.peg.1194) or (fig|742823.3.peg.1606)) or ((fig|742823.3.peg.1962) or (fig|742823.3.peg.1194) or (fig|742823.3.peg.1606))

180. N Formimino L glutamate formiminohydrolase
   L Glutamate + Formamide → H2O + N Formimino L glutamate  (cytosol_0)
   Genes: fig|742823.3.peg.492

181. ATP L glutamate 1 phosphotransferase
   ATP + L Glutamate + H ⇌ ADP + L Glutamyl 1 phosphate  (cytosol_0)
   Genes: fig|742823.3.peg.1715

182. chorismate L glutamine aminotransferase
   L Glutamine + Chorismate ⇌ L Glutamate + ADC  (cytosol_0)
   Genes: RefSeq_._742823_._3_._ADMG01000028_._CDS_._36829_._37953_._rev

183. 3 4 Dihydroxy L phenylalanine 2 oxoglutarate aminotransferase
   2 Oxoglutarate + L Dopa ⇌ L Glutamate + 3 3 4 Dihydroxyphenylpyruvate  (cytosol_0)
   Genes: RefSeq_._742823_._3_._ADMG01000058_._CDS_._40699_._41787_._fwd

184. L Glutamate NADP oxidoreductase transaminating
   NADP + 2 L Glutamate ⇌ NADPH + 2 Oxoglutarate + L Glutamine + H  (cytosol_0)
   Genes: (fig|742823.3.peg.1071) and unknown gene

185. 3 Phosphoserine 2 oxoglutarate aminotransferase
   2 Oxoglutarate + phosphoserine ⇌ L Glutamate + 3 Phosphonooxypyruvate  (cytosol_0)
   Genes: fig|742823.3.peg.2329

186. glutamate racemase
   L Glutamate ⇌ D Glutamate  (cytosol_0)
   Genes: (RefSeq.742823.3.ADMG01000058.CDS.18462.19268.rev or (fig|742823.3.peg.2311)) or ((fig|742823.3.peg.593) or RefSeq.742823.3.ADMG01000017.CDS.63364.64239.rev)

187. D glutamate hydro lyase cyclizing 5 oxo D proline forming
   D Glutamate ⇌ H2O + 5 Oxo D proline  (cytosol_0)
   Genes: (fig|742823.3.peg.2116) or (fig|742823.3.peg.2330)

188. UDP N acetylmuramoyl L alanine D glutamate ligaseADP forming
   ATP + D Glutamate + UDP N acetylmuramoyl L alanine → ADP + Phosphate + H + UDP N acetylmuramoyl L alanyl D glutamate  (cytosol_0)
   Genes: fig|742823.3.peg.1663

189. UDP N acetylmuramoyl L alanyl D glutamate L lysine gamma ligase ADP forming
   ATP + L Lysine + UDP N acetylmuramoyl L alanyl D glutamate ⇌ ADP + Phosphate + H + UDP N acetylmuramoyl L alanyl D glutamyl L lysine  (cytosol_0)
   Genes: RefSeq_._742823_._3_._ADMG01000017_._CDS_._69383_._69970_._rev

190. UDP N acetylmuramoyl L alanyl D glutamate L meso 2 6 diaminoheptanedioate gamma ligase ADP forming
   ATP + meso 2 6 Diaminopimelate + UDP N acetylmuramoyl L alanyl D glutamate → ADP + Phosphate + H + UDP N acetylmuramoyl L alanyl D gamma glutamyl meso 2 6 diaminopimelate  (cytosol_0)
   Genes: fig|742823.3.peg.1660

191. UDP N acetylmuramoyl L alanyl D glutamyl meso 2 6 diaminoheptanedioate D alanyl D alanine ligaseADP forming
   ATP + Ala + UDP N acetylmuramoyl L alanyl D gamma glutamyl meso 2 6 diaminopimelate → ADP + Phosphate + H + UDP N acetylmuramoyl L alanyl D glutamyl 6 carboxy L lysyl D alanyl D alanine  (cytosol_0)
   Genes: unknown gene

192. UDP N acetylmuramoyl L alanyl gamma D glutamyl meso 2 6 diaminopimeloyl D alanyl D alanine undecaprenyl phosphate phospho N acetylmuramoyl pentapeptide transferase
   Undecaprenylphosphate + UDP N acetylmuramoyl L alanyl D glutamyl 6 carboxy L lysyl D alanyl D alanine ⇌ UMP + Undecaprenyl diphospho N acetylmuramoyl L alanyl D glutamyl meso 2 6 diaminopimeloyl D alanyl D alanine  (cytosol_0)
   Genes: (fig|742823.3.peg.1662) or RefSeq.742823.3.ADMG01000037.CDS.42304.43458.fwd

193. UDPMurAcoyl L Ala D gamma Glu L Lys D Ala D Ala undecaprenyl phosphate phospho N acetylmuramoyl pentapeptide transferase
   Undecaprenylphosphate + UDPMurAcoyl L Ala D gamma Glu L Lys D Ala D Ala ⇌ UMP + MurAcoyl L Ala D gamma Glu L Lys D Ala D Ala diphospho undecaprenol  (cytosol_0)
   Genes: (fig|742823.3.peg.1662) or RefSeq.742823.3.ADMG01000037.CDS.42304.43458.fwd

194. Uridine 5 monophosphate phosphohydrolase
   H2O + UMP → Phosphate + Uridine  (cytosol_0)
   Genes: fig|742823.3.peg.665

195. ATP UMP phosphotransferase
   ATP + H + UMP ⇌ ADP + UDP  (cytosol_0)
   Genes: RefSeq.742823.3.ADMG01000029.CDS.59050.59787.rev or (RefSeq.742823.3.ADMG01000035.CDS.24003.24656.rev or (fig|742823.3.peg.1464)) or ((fig|742823.3.peg.1778) or RefSeq.742823.3.ADMG01000037.CDS.172444.173091.rev)

196. UDP N acetyl D glucosamine N acetyl alpha D muramyloyl L Ala gamma D Glu L Lys D Ala D Ala diphosphoundecaprenol 4 beta N acetylglucosaminlytransferase
   UDP N acetylglucosamine + MurAcoyl L Ala D gamma Glu L Lys D Ala D Ala diphospho undecaprenol ⇌ UDP + Undecaprenyl diphospho N acetylmuramoyl N acetylglucosamine L alanyl gamma D glutamyl L lysyl D alanyl D alanine  (cytosol_0)
   Genes: fig|742823.3.peg.1665

197. Undecaprenyl diphospho N acetylmuramoyl N acetylglucosamine L alanyl gamma D glutamyl L lysyl D alanyl D alanine ammonia ligase ADP forming
   ATP + NH3 + Undecaprenyl diphospho N acetylmuramoyl N acetylglucosamine L alanyl gamma D glutamyl L lysyl D alanyl D alanine → ADP + Phosphate + H + Undecaprenyl diphospho N acetylmuramoyl N acetylglucosamine L alanyl D isoglutaminyl L lysyl D alanyl D alanine  (cytosol_0)
   Genes: fig|742823.3.peg.1783

198. UDP N acetyl D glucosamine undecaprenyl diphospho N acetylmuramoyl L alanyl gamma D glutamyl meso 2 6 diaminopimeloyl D alanyl D alanine 4 beta N acetylglucosaminlytransferase
   UDP N acetylglucosamine + Undecaprenyl diphospho N acetylmuramoyl L alanyl D glutamyl meso 2 6 diaminopimeloyl D alanyl D alanine ⇌ UDP + Undecaprenyl diphospho N acetylmuramoyl N acetylglucosamine L ala D glu meso 2 6 diaminopimeloyl D ala D ala  (cytosol_0)
   Genes: fig|742823.3.peg.1665

199. Undecaprenyl diphospho N acetylmuramoyl N acetylglucosamine
   ATP + NH3 + Undecaprenyl diphospho N acetylmuramoyl N acetylglucosamine L ala D glu meso 2 6 diaminopimeloyl D ala D ala → ADP + Phosphate + H + Undecaprenyl diphospho N acetylmuramoyl N acetylglucosamine L alanyl D glutaminyl meso 2 6 diaminopimeloyl D alanyl D alanine  (cytosol_0)
   Genes: fig|742823.3.peg.1783

200. Peptidoglycan subunit synthesis
   Undecaprenyl diphospho N acetylmuramoyl N acetylglucosamine L ala D glu meso 2 6 diaminopimeloyl D ala D ala + Peptidoglycan polymer n 1 subunits ⇌ Bactoprenyl diphosphate + Peptidoglycan polymer n subunits  (cytosol_0)
   Genes: (fig|742823.3.peg.103) or (fig|742823.3.peg.779)

201. Undecaprenyl diphosphate synthase
   8 Isopentenyldiphosphate + Farnesyldiphosphate ⇌ 8 PPi + 8 H + Bactoprenyl diphosphate  (cytosol_0)
   Genes: fig|742823.3.peg.1100

202. undecaprenyl diphosphate phosphohydrolase
   H2O + Bactoprenyl diphosphate → Phosphate + 2 H + Undecaprenylphosphate  (cytosol_0)
   Genes: fig|742823.3.peg.470

203. 7 8 dihydropteroate L glutamate ligase ADP forming
   ATP + L Glutamate + Dihydropteroate → ADP + Phosphate + H + Dihydrofolate  (cytosol_0)
   Genes: (fig|742823.3.peg.114) and (fig|742823.3.peg.114)

204. O Phospho 4 hydroxy L threonine 2 oxoglutarate aminotransferase
   2 Oxoglutarate + 4 Phosphonooxy threonine ⇌ L Glutamate + 2 Oxo 3 hydroxy 4 phosphobutanoate  (cytosol_0)
   Genes: fig|742823.3.peg.2329

205. L Phenylalanine 2 oxoglutarate aminotransferase
   2 Oxoglutarate + L Phenylalanine ⇌ L Glutamate + Phenylpyruvate  (cytosol_0)
   Genes: (((fig|742823.3.peg.1054) or (fig|742823.3.peg.35)) and unknown gene) or (fig|742823.3.peg.403)

206. glutathione gamma glutamylaminopeptidase
   L Glutamate + Cys Gly → H2O + GSH  (cytosol_0)
   Genes: unknown gene

207. Thiosulfate thiol sulfurtransferase
   2 GSH + H2S2O3 ⇌ H + Sulfite + Oxidized glutathione + H2S  (cytosol_0)
   Genes: RefSeq_._742823_._3_._ADMG01000013_._CDS_._27440_._28651_._rev

208. 3 Mercaptopyruvate cyanide sulfurtransferase
   Sulfite + Mercaptopyruvate ⇌ Pyruvate + H2S2O3  (cytosol_0)
   Genes: (fig|742823.3.peg.1009) or RefSeq.742823.3.ADMG01000027.CDS.58201.59154.fwd

209. O carbamoyl L serine ammonia lyase decarboxylating pyruvate forming
   H2O + H + O Carbamoyl L serine ⇌ CO2 + 2 NH3 + Pyruvate  (cytosol_0)
   Genes: RefSeq_._742823_._3_._ADMG01000037_._CDS_._140818_._142197_._fwd

210. 1 Deoxy D xylulose 5 phosphate pyruvate lyase carboxylating
   Pyruvate + H + Glyceraldehyde3 phosphate → CO2 + 1 deoxy D xylulose5 phosphate  (cytosol_0)
   Genes: (fig|742823.3.peg.1599) or RefSeq.742823.3.ADMG01000035.CDS.190225.192096.fwd

211. pyridoxine 5 phosphate synthase
   1 deoxy D xylulose5 phosphate + 3 Amino 2 oxopropyl phosphate → 2 H2O + Phosphate + H + Pyridoxine phosphate  (cytosol_0)
   Genes: RefSeq.742823.3.ADMG01000008.CDS.7863.8624.rev or (fig|742823.3.peg.269)

212. ATP pyridoxine 5 phosphotransferase
   ATP + Pyridoxol ⇌ ADP + H + Pyridoxine phosphate  (cytosol_0)
   Genes: (fig|742823.3.peg.1902) or RefSeq.742823.3.ADMG01000041.CDS.39616.40500.rev

213. 1 Deoxy D xylulose 5 phosphate isomeroreductase
   NADP + 2 C methyl D erythritol4 phosphate ⇌ NADPH + H + 1 deoxy D xylulose5 phosphate  (cytosol_0)
   Genes: RefSeq.742823.3.ADMG01000029.CDS.35884.37050.rev or (fig|742823.3.peg.1096)

214. thiazole phosphate synthesis
   ATP + L Tyrosine + L Cysteine + 1 deoxy D xylulose5 phosphate → H2O + CO2 + PPi + AMP + L Alanine + 2 H + 4 Methyl 5 2 phosphoethyl thiazole + 4 Hydroxy benzylalcohol  (cytosol_0)
   Genes: unknown genes and RefSeq_._742823_._3_._ADMG01000013_._CDS_._27440_._28651_._rev and unknown genes

215. methionyl aminopeptidase
   H2O + ala L Thr L ⇌ L Alanine + L Threonine  (cytosol_0)
   Genes: (fig|742823.3.peg.1118) or (fig|742823.3.peg.1773) or (fig|742823.3.peg.2295) or ((fig|742823.3.peg.1962) or (fig|742823.3.peg.1194) or (fig|742823.3.peg.1606)) or ((fig|742823.3.peg.1962) or (fig|742823.3.peg.1194) or (fig|742823.3.peg.1606))

216. RXN0 6976c
   H2O + Ala Gln ⇌ L Alanine + L Glutamine  (cytosol_0)
   Genes: (fig|742823.3.peg.1118) or (fig|742823.3.peg.1773) or (fig|742823.3.peg.2295) or ((fig|742823.3.peg.1962) or (fig|742823.3.peg.1194) or (fig|742823.3.peg.1606)) or ((fig|742823.3.peg.1962) or (fig|742823.3.peg.1194) or (fig|742823.3.peg.1606))

217. UDP N acetylmuramate L alanine ligase ADP forming
   ATP + L Alanine + UDP MurNAc → ADP + Phosphate + H + UDP N acetylmuramoyl L alanine  (cytosol_0)
   Genes: fig|742823.3.peg.1666

218. RXN0 6975c
   H2O + ala L asp L ⇌ L Alanine + L Aspartate  (cytosol_0)
   Genes: (fig|742823.3.peg.1118) or (fig|742823.3.peg.1773) or (fig|742823.3.peg.2295) or ((fig|742823.3.peg.1962) or (fig|742823.3.peg.1194) or (fig|742823.3.peg.1606)) or ((fig|742823.3.peg.1962) or (fig|742823.3.peg.1194) or (fig|742823.3.peg.1606))

219. alanine racemase
   L Alanine ⇌ D Alanine  (cytosol_0)
   Genes: ((fig|742823.3.peg.1559) or RefSeq.742823.3.ADMG01000035.CDS.140090.141172.fwd) or (RefSeq.742823.3.ADMG01000002.CDS.2062.3447.fwd or (fig|742823.3.peg.7))

220. D alanine D alanine ligase ADP forming
   ATP + 2 D Alanine → ADP + Phosphate + H + Ala  (cytosol_0)
   Genes: unknown gene

221. RXN0 6978c
   H2O + Ala His ⇌ L Alanine + L Histidine  (cytosol_0)
   Genes: (fig|742823.3.peg.1118) or (fig|742823.3.peg.1773) or (fig|742823.3.peg.2295) or ((fig|742823.3.peg.1962) or (fig|742823.3.peg.1194) or (fig|742823.3.peg.1606)) or ((fig|742823.3.peg.1962) or (fig|742823.3.peg.1194) or (fig|742823.3.peg.1606))

222. methionyl aminopeptidase
   H2O + H + met L ala L ⇌ L Alanine + L Methionine  (cytosol_0)
   Genes: (fig|742823.3.peg.1118) or (fig|742823.3.peg.1773) or (fig|742823.3.peg.2295) or ((fig|742823.3.peg.1962) or (fig|742823.3.peg.1194) or (fig|742823.3.peg.1606)) or ((fig|742823.3.peg.1962) or (fig|742823.3.peg.1194) or (fig|742823.3.peg.1606))

223. coproporphyrinogen III S adenosyl L methionine oxidoreductasedecarboxylating
   2 S Adenosyl L methionine + CoproporphyrinogenIII ⇌ 2 CO2 + 2 L Methionine + ProtoporphyrinogenIX + 2 5 Deoxyadenosine  (cytosol_0)
   Genes: fig|742823.3.peg.174

224. RXN0 6974c
   H2O + Gly Met ⇌ Glycine + L Methionine  (cytosol_0)
   Genes: (fig|742823.3.peg.1118) or (fig|742823.3.peg.1773) or (fig|742823.3.peg.2295) or ((fig|742823.3.peg.1962) or (fig|742823.3.peg.1194) or (fig|742823.3.peg.1606)) or ((fig|742823.3.peg.1962) or (fig|742823.3.peg.1194) or (fig|742823.3.peg.1606))

225. Gly Try aminopeptidase
   H2O + Gly Tyr ⇌ Glycine + L Tyrosine  (cytosol_0)
   Genes: (fig|742823.3.peg.1118) or (fig|742823.3.peg.1773) or (fig|742823.3.peg.2295) or ((fig|742823.3.peg.1962) or (fig|742823.3.peg.1194) or (fig|742823.3.peg.1606)) or ((fig|742823.3.peg.1962) or (fig|742823.3.peg.1194) or (fig|742823.3.peg.1606))

226. Glycocholate amidohydrolase
   H2O + Glycocholate ⇌ Glycine + Cholate  (cytosol_0)
   Genes: (fig|742823.3.peg.2320) or (fig|742823.3.peg.186)

227. RXN0 6983c
   H2O + Gly Gln ⇌ Glycine + L Glutamine  (cytosol_0)
   Genes: (fig|742823.3.peg.1118) or (fig|742823.3.peg.1773) or (fig|742823.3.peg.2295) or ((fig|742823.3.peg.1962) or (fig|742823.3.peg.1194) or (fig|742823.3.peg.1606)) or ((fig|742823.3.peg.1962) or (fig|742823.3.peg.1194) or (fig|742823.3.peg.1606))

228. Gly Cys aminopeptidase
   H2O + Gly Cys ⇌ Glycine + L Cysteine  (cytosol_0)
   Genes: (fig|742823.3.peg.1118) or (fig|742823.3.peg.1773) or (fig|742823.3.peg.2295) or ((fig|742823.3.peg.1962) or (fig|742823.3.peg.1194) or (fig|742823.3.peg.1606)) or ((fig|742823.3.peg.1962) or (fig|742823.3.peg.1194) or (fig|742823.3.peg.1606))

229. Gly Leu aminopeptidase
   H2O + Gly Leu ⇌ Glycine + L Leucine  (cytosol_0)
   Genes: (fig|742823.3.peg.1118) or (fig|742823.3.peg.1773) or (fig|742823.3.peg.2295) or ((fig|742823.3.peg.1962) or (fig|742823.3.peg.1194) or (fig|742823.3.peg.1606)) or ((fig|742823.3.peg.1962) or (fig|742823.3.peg.1194) or (fig|742823.3.peg.1606))

230. L cysteinylglycine dipeptidase
   H2O + Cys Gly ⇌ Glycine + L Cysteine  (cytosol_0)
   Genes: (fig|742823.3.peg.1118) or (fig|742823.3.peg.1773) or (fig|742823.3.peg.2295) or ((fig|742823.3.peg.1962) or (fig|742823.3.peg.1194) or (fig|742823.3.peg.1606)) or ((fig|742823.3.peg.1962) or (fig|742823.3.peg.1194) or (fig|742823.3.peg.1606))

231. 5 Phospho D ribosylamine glycine ligase ADP forming
   ATP + Glycine + 5 Phosphoribosylamine → ADP + Phosphate + H + GAR  (cytosol_0)
   Genes: fig|742823.3.peg.417

232. Glycochenodeoxycholate amidohydrolase
   H2O + Glycochenodeoxycholate ⇌ Glycine + Chenodiol  (cytosol_0)
   Genes: (fig|742823.3.peg.2320) or (fig|742823.3.peg.186)

233. L threonine acetaldehyde lyase glycine forming
   L Threonine ⇌ Glycine + Acetaldehyde  (cytosol_0)
   Genes: fig|742823.3.peg.1406

234. Glycodeoxycholate amidohydrolase
   H2O + Glycodeoxycholate ⇌ Glycine + Deoxycholate  (cytosol_0)
   Genes: (fig|742823.3.peg.2320) or (fig|742823.3.peg.186)

235. methionyl aminopeptidase
   H2O + gly asn L ⇌ Glycine + L Asparagine  (cytosol_0)
   Genes: (fig|742823.3.peg.1118) or (fig|742823.3.peg.1773) or (fig|742823.3.peg.2295) or ((fig|742823.3.peg.1962) or (fig|742823.3.peg.1194) or (fig|742823.3.peg.1606)) or ((fig|742823.3.peg.1962) or (fig|742823.3.peg.1194) or (fig|742823.3.peg.1606))

236. L Asparagine amidohydrolase
   H2O + L Asparagine → NH3 + L Aspartate  (cytosol_0)
   Genes: (fig|742823.3.peg.1843) or (fig|742823.3.peg.1526) or (fig|742823.3.peg.1380) or (fig|742823.3.peg.1841)

237. L Citrulline L aspartate ligase AMP forming
   ATP + L Aspartate + Citrulline ⇌ PPi + AMP + 2 H + L Argininosuccinate  (cytosol_0)
   Genes: RefSeq.742823.3.ADMG01000035.CDS.101600.102925.fwd or (fig|742823.3.peg.1529)

238. L aspartate L glutamine amido ligase AMP forming
   H2O + ATP + L Aspartate + L Glutamine → PPi + AMP + L Glutamate + 2 H + L Asparagine  (cytosol_0)
   Genes: unknown gene

239. Taurodeoxycholate amidohydrolase
   H2O + Taurodeoxycholate ⇌ Taurine + Deoxycholate  (cytosol_0)
   Genes: (fig|742823.3.peg.2320) or (fig|742823.3.peg.186)

240. chenodeoxycholoyltaurine amidohydrolase
   H2O + Taurochenodeoxycholate ⇌ Taurine + Chenodiol  (cytosol_0)
   Genes: (fig|742823.3.peg.2320) or (fig|742823.3.peg.186)

241. Taurocholate amidohydrolase
   H2O + Taurocholate ⇌ Taurine + Cholate  (cytosol_0)
   Genes: (fig|742823.3.peg.2320) or (fig|742823.3.peg.186)

242. Acetaldehyde NAD oxidoreductase
   H2O + NAD + Acetaldehyde → NADH + Acetate + 2 H  (cytosol_0)
   Genes: fig|742823.3.peg.1308

243. N Acetyl D glucosamine 6 phosphate amidohydrolase
   Acetate + D Glucosamine phosphate → H2O + N Acetyl D glucosamine 6 phosphate  (cytosol_0)
   Genes: unknown gene

244. ethanol NAD oxidoreductase
   NAD + Ethanol ⇌ NADH + H + Acetaldehyde  (cytosol_0)
   Genes: (fig|742823.3.peg.953) or (fig|742823.3.peg.953)

245. 4 Phosphopantothenate L cysteine ligase
   ATP + L Cysteine + 4 phosphopantothenate → PPi + AMP + 2 H + R 4 Phosphopantothenoyl L cysteine  (cytosol_0)
   Genes: fig|742823.3.peg.1476

246. L leucine NAD oxidoreductase deaminating
   H2O + NAD + L Leucine → NADH + NH3 + H + 4MOP  (cytosol_0)
   Genes: unknown gene

247. 4 methyl 2 oxopentanoate NAD oxidoreductase CoA mehtylpropanoylating
   NAD + CoA + 4MOP → NADH + CO2 + Isovaleryl CoA  (cytosol_0)
   Genes: unknown gene

248. 3 methylbutanoyl CoA acyl carrier protein transferase
   Isovaleryl CoA + ACP ⇌ CoA + H + isovaleryl ACP  (cytosol_0)
   Genes: (fig|742823.3.peg.279) or RefSeq.742823.3.ADMG01000008.CDS.18427.19356.rev

249. 3 methylbutanoyl ACP malonyl acyl carrier protein C acyltransferase decarboxylating
   Malonyl acyl carrierprotein + isovaleryl ACP → CO2 + ACP + 5 methyl 3 oxo hexanoyl ACP  (cytosol_0)
   Genes: (fig|742823.3.peg.280) and (fig|742823.3.peg.276)

250. 13 methyl tetra decanoyl ACP acyl carrier protein transferase
   CoA + 2 H + 13 methyl tetra decanoyl ACP ⇌ fa3coa + ACP  (cytosol_0)
   Genes: (fig|742823.3.peg.279) or RefSeq.742823.3.ADMG01000008.CDS.18427.19356.rev

251. 2 methylbutanoyl CoA acyl carrier protein transferase
   2 Methylbutyryl CoA + ACP ⇌ CoA + H + 2 methylbutyryl ACP  (cytosol_0)
   Genes: (fig|742823.3.peg.279) or RefSeq.742823.3.ADMG01000008.CDS.18427.19356.rev

252. 4 methyl 3 oxo hexanoyl ACP malonyl acyl carrier protein C acyltransferase decarboxylating
   Malonyl acyl carrierprotein + 2 methylbutyryl ACP → CO2 + ACP + 4 methyl 3 oxo hexanoyl ACP  (cytosol_0)
   Genes: (fig|742823.3.peg.280) and (fig|742823.3.peg.276)

253. 2 methylpropionyl CoA acyl carrier protein transferase
   Isobutyryl CoA + ACP ⇌ CoA + H + isobutyryl ACP  (cytosol_0)
   Genes: (fig|742823.3.peg.279) or RefSeq.742823.3.ADMG01000008.CDS.18427.19356.rev

254. 2 methylpropionyl ACP malonyl acyl carrier protein C acyltransferase decarboxylating
   Malonyl acyl carrierprotein + isobutyryl ACP → CO2 + ACP + 4 methyl 3 oxo pentanoyl ACP  (cytosol_0)
   Genes: (fig|742823.3.peg.280) and (fig|742823.3.peg.276)

255. Acyl carrier protein acetyltransferase
   CoA + H + hexadecanoyl acp ⇌ Palmitoyl CoA + ACP  (cytosol_0)
   Genes: (fig|742823.3.peg.279) or RefSeq.742823.3.ADMG01000008.CDS.18427.19356.rev

256. 14 methyl hexa decanoyl ACP acyl carrier protein transferase
   CoA + 2 H + 14 methyl hexa decanoyl ACP ⇌ fa12coa + ACP  (cytosol_0)
   Genes: (fig|742823.3.peg.279) or RefSeq.742823.3.ADMG01000008.CDS.18427.19356.rev

257. anteisoheptadecanoyl glycerol 3 phosphate O acyltransferase
   Glycerol 3 phosphate + fa12coa → CoA + 1 anteisoheptadecanoyl sn glycerol 3 phosphate  (cytosol_0)
   Genes: unknown gene

258. anteisoheptadecanoyl 1 acylglycerol 3 phosphate O acyltransferase
   fa12coa + 1 anteisoheptadecanoyl sn glycerol 3 phosphate → CoA + H + 1 2 dianteisoheptadecanoyl sn glycerol 3 phosphate  (cytosol_0)
   Genes: unknown gene

259. anteisoheptadecanoyl Diacylglycerol kinase
   ATP + 1 2 Dianteisoheptadecanoyl sn glycerol ⇌ ADP + 1 2 dianteisoheptadecanoyl sn glycerol 3 phosphate  (cytosol_0)
   Genes: fig|742823.3.peg.2318

260. anteisoheptadecanoyl phosphatidate cytidylyltransferase
   CTP + 1 2 dianteisoheptadecanoyl sn glycerol 3 phosphate ⇌ PPi + H + CDP 1 2 dianteisoheptadecanoylglycerol  (cytosol_0)
   Genes: (fig|742823.3.peg.1099) or (fig|742823.3.peg.449)

261. anteisoheptadecanoyl CDPdiacylglycerol serine O phosphatidyltransferase
   L Serine + CDP 1 2 dianteisoheptadecanoylglycerol → CMP + 2 H + Dianteisoheptadecanoylphosphatidylserine  (cytosol_0)
   Genes: fig|742823.3.peg.127

262. anteisoheptadecanoyl phosphatidylserine decarboxylase
   2 H + Dianteisoheptadecanoylphosphatidylserine ⇌ CO2 + Dianteisoheptadecanoylphosphatidylethanolamine  (cytosol_0)
   Genes: fig|742823.3.peg.138

263. anteisoheptadecanoyl CDPdiacylglycerol sn glycerol 3 phosphate 3 phosphatidyltransferase
   Glycerol 3 phosphate + CDP 1 2 dianteisoheptadecanoylglycerol ⇌ CMP + Dianteisoheptadecanoylphosphatidylglycerophosphate  (cytosol_0)
   Genes: fig|742823.3.peg.1917

264. anteisoheptadecanoyl Phosphatidylglycerophosphate phosphohydrolase
   H2O + Dianteisoheptadecanoylphosphatidylglycerophosphate → Phosphate + H + Dianteisoheptadecanoylphosphatidylglycerol  (cytosol_0)
   Genes: fig|742823.3.peg.1642

265. anteisoheptadecanoyl cardiolipin synthase
   2 Dianteisoheptadecanoylphosphatidylglycerol ⇌ Glycerol + Anteisoheptadecanoylcardiolipin B subtilis  (cytosol_0)
   Genes: fig|742823.3.peg.730

266. isoheptadecanoyl cardiolipin synthase
   2 Diisoheptadecanoylphosphatidylglycerol ⇌ Glycerol + Isoheptadecanoylcardiolipin B subtilis  (cytosol_0)
   Genes: fig|742823.3.peg.730

267. myristoyl cardiolipin synthase
   2 Phosphatidylglycerol ditetradecanoyl ⇌ Glycerol + Myristoylcardiolipin B subtilis  (cytosol_0)
   Genes: fig|742823.3.peg.730

268. isohexadecanoyl cardiolipin synthase
   2 Diisohexadecanoylphosphatidylglycerol ⇌ Glycerol + Isohexadecanoylcardiolipin B subtilis  (cytosol_0)
   Genes: fig|742823.3.peg.730

269. isopentadecanoyl cardiolipin synthase
   2 Diisopentadecanoylphosphatidylglycerol ⇌ Glycerol + Isopentadecanoylcardiolipin B subtilis  (cytosol_0)
   Genes: fig|742823.3.peg.730

270. palmitoyl cardiolipin synthase
   2 Phosphatidylglycerol dihexadecanoyl ⇌ Glycerol + Palmitoylcardiolipin B subtilis  (cytosol_0)
   Genes: fig|742823.3.peg.730

271. ATP glycerol 3 phosphotransferase
   ATP + Glycerol ⇌ ADP + H + Glycerol 3 phosphate  (cytosol_0)
   Genes: (fig|742823.3.peg.1623) or RefSeq.742823.3.ADMG01000037.CDS.1664.3154.fwd

272. isopentadecanoyl CDPdiacylglycerol sn glycerol 3 phosphate 3 phosphatidyltransferase
   Glycerol 3 phosphate + CDP 1 2 diisopentadecanoylglycerol ⇌ CMP + Diisopentadecanoylphosphatidylglycerophosphate  (cytosol_0)
   Genes: fig|742823.3.peg.1917

273. isopentadecanoyl Phosphatidylglycerophosphate phosphohydrolase
   H2O + Diisopentadecanoylphosphatidylglycerophosphate → Phosphate + H + Diisopentadecanoylphosphatidylglycerol  (cytosol_0)
   Genes: fig|742823.3.peg.1642

274. sn glycerol 3 phosphate ubiquinone 8 oxidoreductase
   Glycerol 3 phosphate + Ubiquinone 8 → Glycerone phosphate + Ubiquinol 8  (cytosol_0)
   Genes: fig|742823.3.peg.1624

275. Lysophospholipase L2 2 acylglycerophosphotidate n C12 0
   H2O + 2 dodecanoyl sn glycerol 3 phosphate ⇌ 2 H + Glycerol 3 phosphate + ddca  (cytosol_0)
   Genes: fig|742823.3.peg.1041

276. Lysophospholipase L1 2 acylglycerophosphotidate n C12 0 periplasm
   H2O + 1 dodecanoyl sn glycerol 3 phosphate ⇌ H + Glycerol 3 phosphate + ddca  (cytosol_0)
   Genes: fig|742823.3.peg.1041

277. Lysophospholipase L2 2 acylglycerophosphotidate n C18 1
   H2O + 2 octadec 11 enoyl sn glycerol 3 phosphate ⇌ 2 H + Glycerol 3 phosphate + octadecenoate  (cytosol_0)
   Genes: fig|742823.3.peg.1041

278. Lysophospholipase L1 2 acylglycerophosphotidate n C18 1 periplasm
   H2O + 1 octadec 11 enoyl sn glycerol 3 phosphate ⇌ 2 H + Glycerol 3 phosphate + octadecenoate  (cytosol_0)
   Genes: fig|742823.3.peg.1041

279. anteisopentadecanoyl CDPdiacylglycerol sn glycerol 3 phosphate 3 phosphatidyltransferase
   Glycerol 3 phosphate + CDP 1 2 dianteisopentadecanoylglycerol ⇌ CMP + Dianteisopentadecanoylphosphatidylglycerophosphate  (cytosol_0)
   Genes: fig|742823.3.peg.1917

280. anteisopentadecanoyl Phosphatidylglycerophosphate phosphohydrolase
   H2O + Dianteisopentadecanoylphosphatidylglycerophosphate → Phosphate + H + Dianteisopentadecanoylphosphatidylglycerol  (cytosol_0)
   Genes: fig|742823.3.peg.1642

281. anteisopentadecanoyl cardiolipin synthase
   2 Dianteisopentadecanoylphosphatidylglycerol ⇌ Glycerol + Anteisopentadecanoylcardiolipin B subtilis  (cytosol_0)
   Genes: fig|742823.3.peg.730

282. isotetradecanoyl cardiolipin synthase
   2 Diisotetradecanoylphosphatidylglycerol ⇌ Glycerol + Isotetradecanoylcardiolipin B subtilis  (cytosol_0)
   Genes: fig|742823.3.peg.730

283. Glycerol NAD oxidoreductase
   NAD + Glycerol ⇌ NADH + H + D Glyceraldehyde  (cytosol_0)
   Genes: fig|742823.3.peg.953

284. D Glyceraldehyde NAD oxidoreductase
   H2O + NAD + D Glyceraldehyde → NADH + 2 H + Glycerate  (cytosol_0)
   Genes: fig|742823.3.peg.1308

285. ATP R glycerate 3 phosphotransferase
   ATP + Glycerate ⇌ ADP + H + 3 Phosphoglycerate  (cytosol_0)
   Genes: (fig|742823.3.peg.861) or RefSeq.742823.3.ADMG01000022.CDS.3132.4256.rev

286. 2 Phospho D glycerate 2 3 phosphomutase
   2 Phospho D glycerate ⇌ 3 Phosphoglycerate  (cytosol_0)
   Genes: RefSeq.742823.3.ADMG01000031.CDS.188965.190509.rev or (fig|742823.3.peg.1301)

287. Glycerate NAD oxidoreductase
   NAD + Glycerate ⇌ NADH + H + Tartronate semialdehyde  (cytosol_0)
   Genes: (fig|742823.3.peg.1763) or (fig|742823.3.peg.1763)

288. Glycerate NADP oxidoreductase
   NADP + Glycerate ⇌ NADPH + H + Tartronate semialdehyde  (cytosol_0)
   Genes: (fig|742823.3.peg.1763) or (fig|742823.3.peg.1763)

289. Lysophospholipase L1 2 acylglycerophosphotidate n C16 0 periplasm
   H2O + 1 hexadecanoyl sn glycerol 3 phosphate ⇌ 2 H + Glycerol 3 phosphate + Palmitate  (cytosol_0)
   Genes: fig|742823.3.peg.1041

290. Phosphatidylglycerol synthase n C16 0
   Glycerol 3 phosphate + CDP 1 2 dihexadecanoylglycerol ⇌ CMP + Phosphatidylglycerophosphate dihexadecanoyl  (cytosol_0)
   Genes: fig|742823.3.peg.1917

291. phosphatidylglycerol phosphate phosphatase periplasm n C16 0
   H2O + Phosphatidylglycerophosphate dihexadecanoyl → Phosphate + H + Phosphatidylglycerol dihexadecanoyl  (cytosol_0)
   Genes: fig|742823.3.peg.1642

292. Phosphatidylglycerol synthase n C18 1
   Glycerol 3 phosphate + CDP 1 2 dioctadec 11 enoylglycerol ⇌ CMP + Phosphatidylglycerophosphate dioctadec 11 enoyl  (cytosol_0)
   Genes: fig|742823.3.peg.1917

293. phosphatidylglycerol phosphate phosphatase periplasm n C18 1
   H2O + Phosphatidylglycerophosphate dioctadec 11 enoyl → Phosphate + H + Phosphatidylglycerol dioctadec 11 enoyl  (cytosol_0)
   Genes: fig|742823.3.peg.1642

294. Lysophospholipase L2 2 acylglycerophosphotidate n C18 0
   H2O + 2 octadecanoyl sn glycerol 3 phosphate ⇌ 2 H + Glycerol 3 phosphate + ocdca  (cytosol_0)
   Genes: fig|742823.3.peg.1041

295. Lysophospholipase L1 2 acylglycerophosphotidate n C18 0 periplasm
   H2O + 1 octadecanoyl sn glycerol 3 phosphate ⇌ H + Glycerol 3 phosphate + ocdca  (cytosol_0)
   Genes: fig|742823.3.peg.1041

296. isohexadecanoyl CDPdiacylglycerol sn glycerol 3 phosphate 3 phosphatidyltransferase
   Glycerol 3 phosphate + CDP 1 2 diisohexadecanoylglycerol ⇌ CMP + Diisohexadecanoylphosphatidylglycerophosphate  (cytosol_0)
   Genes: fig|742823.3.peg.1917

297. isohexadecanoyl Phosphatidylglycerophosphate phosphohydrolase
   H2O + Diisohexadecanoylphosphatidylglycerophosphate → Phosphate + H + Diisohexadecanoylphosphatidylglycerol  (cytosol_0)
   Genes: fig|742823.3.peg.1642

298. Lysophospholipase L2 2 acylglycerophosphotidate n C16 1
   H2O + 2 hexadec 9 enoyl sn glycerol 3 phosphate ⇌ 2 H + Glycerol 3 phosphate + hexadecenoate  (cytosol_0)
   Genes: fig|742823.3.peg.1041

299. Lysophospholipase L2 2 acylglycerophosphotidate n C16 0
   H2O + 2 hexadecanoyl sn glycerol 3 phosphate ⇌ 2 H + Glycerol 3 phosphate + Palmitate  (cytosol_0)
   Genes: fig|742823.3.peg.1041

300. Phosphatidylglycerol synthase n C14 1
   Glycerol 3 phosphate + CDP 1 2 ditetradec 7 enoylglycerol ⇌ CMP + Phosphatidylglycerophosphate ditetradec 7 enoyl  (cytosol_0)
   Genes: fig|742823.3.peg.1917

301. phosphatidylglycerol phosphate phosphatase periplasm n C14 1
   H2O + Phosphatidylglycerophosphate ditetradec 7 enoyl → Phosphate + H + Phosphatidylglycerol ditetradec 7 enoyl  (cytosol_0)
   Genes: fig|742823.3.peg.1642

302. Lysophospholipase L2 2 acylglycerophosphotidate n C14 0
   H2O + 2 tetradecanoyl sn glycerol 3 phosphate ⇌ 2 H + Glycerol 3 phosphate + Myristic acid  (cytosol_0)
   Genes: fig|742823.3.peg.1041

303. Phosphatidylglycerol synthase n C14 0
   Glycerol 3 phosphate + CDP 1 2 ditetradecanoylglycerol ⇌ CMP + Phosphatidylglycerophosphate ditetradecanoyl  (cytosol_0)
   Genes: fig|742823.3.peg.1917

304. phosphatidylglycerol phosphate phosphatase periplasm n C14 0
   H2O + Phosphatidylglycerophosphate ditetradecanoyl → Phosphate + H + Phosphatidylglycerol ditetradecanoyl  (cytosol_0)
   Genes: fig|742823.3.peg.1642

305. isoheptadecanoyl CDPdiacylglycerol sn glycerol 3 phosphate 3 phosphatidyltransferase
   Glycerol 3 phosphate + CDP 1 2 diisoheptadecanoylglycerol ⇌ CMP + Diisoheptadecanoylphosphatidylglycerophosphate  (cytosol_0)
   Genes: fig|742823.3.peg.1917

306. isoheptadecanoyl Phosphatidylglycerophosphate phosphohydrolase
   H2O + Diisoheptadecanoylphosphatidylglycerophosphate → Phosphate + H + Diisoheptadecanoylphosphatidylglycerol  (cytosol_0)
   Genes: fig|742823.3.peg.1642

307. Lysophospholipase L1 2 acylglycerophosphotidate n C16 1 periplasm
   H2O + 1 hexadec 9 enoyl sn glycerol 3 phosphate ⇌ 2 H + Glycerol 3 phosphate + hexadecenoate  (cytosol_0)
   Genes: fig|742823.3.peg.1041

308. isotetradecanoyl CDPdiacylglycerol sn glycerol 3 phosphate 3 phosphatidyltransferase
   Glycerol 3 phosphate + CDP 1 2 diisotetradecanoylglycerol ⇌ CMP + Diisotetradecanoylphosphatidylglycerophosphate  (cytosol_0)
   Genes: fig|742823.3.peg.1917

309. isotetradecanoyl Phosphatidylglycerophosphate phosphohydrolase
   H2O + Diisotetradecanoylphosphatidylglycerophosphate → Phosphate + H + Diisotetradecanoylphosphatidylglycerol  (cytosol_0)
   Genes: fig|742823.3.peg.1642

310. Lysophospholipase L1 2 acylglycerophosphotidate n C14 0 periplasm
   H2O + 1 tetradecanoyl sn glycerol 3 phosphate ⇌ H + Glycerol 3 phosphate + Myristic acid  (cytosol_0)
   Genes: fig|742823.3.peg.1041

311. Phosphatidylglycerol synthase n C12 0
   Glycerol 3 phosphate + CDP 1 2 didodecanoylglycerol ⇌ CMP + Phosphatidylglycerophosphate didodecanoyl  (cytosol_0)
   Genes: fig|742823.3.peg.1917

312. phosphatidylglycerol phosphate phosphatase periplasm n C14 0
   H2O + Phosphatidylglycerophosphate didodecanoyl → Phosphate + H + Phosphatidylglycerol didodecanoyl  (cytosol_0)
   Genes: fig|742823.3.peg.1642

313. Phosphatidylglycerol synthase n C16 1
   Glycerol 3 phosphate + CDP 1 2 dihexadec 9 enoylglycerol ⇌ CMP + Phosphatidylglycerophosphate dihexadec 9 enoyl  (cytosol_0)
   Genes: fig|742823.3.peg.1917

314. phosphatidylglycerol phosphate phosphatase periplasm n C16 1
   H2O + Phosphatidylglycerophosphate dihexadec 9 enoyl → Phosphate + H + Phosphatidylglycerol dihexadec 9 enoyl  (cytosol_0)
   Genes: fig|742823.3.peg.1642

315. isoheptadecanoyl glycerol 3 phosphate O acyltransferase
   Glycerol 3 phosphate + fa11coa → CoA + 1 isoheptadecanoyl sn glycerol 3 phosphate  (cytosol_0)
   Genes: unknown gene

316. isoheptadecanoyl 1 acylglycerol 3 phosphate O acyltransferase
   fa11coa + 1 isoheptadecanoyl sn glycerol 3 phosphate → CoA + H + 1 2 diisoheptadecanoyl sn glycerol 3 phosphate  (cytosol_0)
   Genes: unknown gene

317. isoheptadecanoyl Diacylglycerol kinase
   ATP + 1 2 Diisoheptadecanoyl sn glycerol ⇌ ADP + 1 2 diisoheptadecanoyl sn glycerol 3 phosphate  (cytosol_0)
   Genes: fig|742823.3.peg.2318

318. isoheptadecanoyl phosphatidate cytidylyltransferase
   CTP + 1 2 diisoheptadecanoyl sn glycerol 3 phosphate ⇌ PPi + H + CDP 1 2 diisoheptadecanoylglycerol  (cytosol_0)
   Genes: (fig|742823.3.peg.1099) or (fig|742823.3.peg.449)

319. isoheptadecanoyl CDPdiacylglycerol serine O phosphatidyltransferase
   L Serine + CDP 1 2 diisoheptadecanoylglycerol → CMP + 2 H + Diisoheptadecanoylphosphatidylserine  (cytosol_0)
   Genes: fig|742823.3.peg.127

320. isoheptadecanoyl phosphatidylserine decarboxylase
   2 H + Diisoheptadecanoylphosphatidylserine ⇌ CO2 + Diisoheptadecanoylphosphatidylethanolamine  (cytosol_0)
   Genes: fig|742823.3.peg.138

321. Lysophospholipase L2 2 acylglycerophosphoethanolamine n C14 0
   H2O + 2 Acyl sn glycero 3 phosphoethanolamine tetradecanoyl ⇌ H + Glycerophosphoethanolamine + Myristic acid  (cytosol_0)
   Genes: fig|742823.3.peg.1041

322. Lysophospholipase L1 2 acylglycerophosphoethanolamine n C16 1 periplasm
   H2O + 1 Acyl sn glycero 3 phosphoethanolamine hexadec 9 enoyl ⇌ H + Glycerophosphoethanolamine + hexadecenoate  (cytosol_0)
   Genes: fig|742823.3.peg.1041

323. Lysophospholipase L2 2 acylglycerophosphoethanolamine n C12 0
   H2O + 2 Acyl sn glycero 3 phosphoethanolamine dodecanoyl ⇌ H + Glycerophosphoethanolamine + ddca  (cytosol_0)
   Genes: fig|742823.3.peg.1041